One subsystem of Lactobacillus iners DSM 13335 (Tjmoutinho/Lactobacillus), a genome-scale metabolic model of Lactobacillus iners DSM 13335: 13 reactions and 16 genes.
The model file names no subsystems; reactions are grouped by the subsystem or pathway that their identifiers have in BiGG, VMH, KEGG or MetaCyc, so a group may be only a fragment of its pathway.

1. ITP:oxaloacetate carboxy-lyase (adding ITP; phosphoenolpyruvate-forming), EC 4.1.1.32
   Oxaloacetate + ITP <-> CO2 + Phosphoenolpyruvate + IDP  (cytosol)
   Genes: 525328_._13_._peg_._585

2. ATP:pyruvate 2-O-phosphotransferase, EC 2.7.1.40
   ATP + Pyruvate <-> ADP + Phosphoenolpyruvate + H+  (cytosol)
   Genes: 525328_._13_._peg_._267

3. 2-phospho-D-glycerate hydro-lyase (phosphoenolpyruvate-forming), EC 4.2.1.11
   2-Phospho-D-glycerate <-> H2O + Phosphoenolpyruvate  (cytosol)
   Genes: 525328_._13_._peg_._170 or 525328_._13_._peg_._522

4. D-Glyceraldehyde-3-phosphate:NAD+ oxidoreductase(phosphorylating), EC 1.2.1.12, 1.2.1.59
   NAD + Phosphate + Glyceraldehyde3-phosphate <-> NADH + H+ + 1,3-Bisphospho-D-glycerate  (cytosol)
   Genes: 525328_._13_._peg_._525

5. ATP:3-phospho-D-glycerate 1-phosphotransferase, EC 2.7.2.3
   ATP + 3-Phosphoglycerate <-> ADP + 1,3-Bisphospho-D-glycerate  (cytosol)
   Genes: 525328_._13_._peg_._524

6. GTP:oxaloacetate carboxy-lyase (adding GTP;phosphoenolpyruvate-forming), EC 4.1.1.32
   Oxaloacetate + GTP -> CO2 + GDP + Phosphoenolpyruvate  (cytosol)
   Genes: 525328_._13_._peg_._585

7. (S)-Lactate:NAD+ oxidoreductase, EC 1.1.1.27
   NAD + L-Lactate <-> NADH + Pyruvate + H+  (cytosol)
   Genes: (525328_._13_._peg_._505 or 525328_._13_._peg_._601) or (525328_._13_._peg_._505 or 525328_._13_._peg_._601)

8. D-glyceraldehyde-3-phosphate aldose-ketose-isomerase, EC 5.3.1.1
   Glyceraldehyde3-phosphate <-> Glycerone-phosphate  (cytosol)
   Genes: 525328_._13_._peg_._523

9. 2-Phospho-D-glycerate 2,3-phosphomutase, EC 5.4.2.1, 5.4.2.11, 5.4.2.12
   2-Phospho-D-glycerate <-> 3-Phosphoglycerate  (cytosol)
   Genes: 525328_._13_._peg_._417 or 525328_._13_._peg_._662 or 525328_._13_._peg_._862

10. Ethanol:NAD+ oxidoreductase, EC 1.1.1.1, 1.1.1.71
   NAD + Ethanol <-> NADH + H+ + Acetaldehyde  (cytosol)
   Genes: 525328_._13_._peg_._1148 or 525328_._13_._peg_._1148

11. alpha-D-Glucose 1-phosphate 1,6-phosphomutase, EC 5.4.2.2, 5.4.2.5
   Glucose-1-phosphate <-> D-glucose-6-phosphate  (cytosol)
   Genes: 525328_._13_._peg_._535 or 525328_._13_._peg_._835

12. alpha-D-Glucose 6-phosphate ketol-isomerase, EC 5.1.3.15, 5.3.1.9
   D-glucose-6-phosphate <-> beta-D-Glucose 6-phosphate  (cytosol)
   Genes: 525328_._13_._peg_._13

13. beta-D-Glucose 6-phosphate ketol-isomerase, EC 5.3.1.9
   beta-D-Glucose 6-phosphate <-> D-fructose-6-phosphate  (cytosol)
   Genes: 525328_._13_._peg_._13

Genes: 525328_._13_._peg_._585, 525328_._13_._peg_._267, 525328_._13_._peg_._525, 525328_._13_._peg_._13, 525328_._13_._peg_._505, 525328_._13_._peg_._601, 525328_._13_._peg_._523, 525328_._13_._peg_._524, 525328_._13_._peg_._417, 525328_._13_._peg_._662, 525328_._13_._peg_._862, 525328_._13_._peg_._1148, 525328_._13_._peg_._170, 525328_._13_._peg_._522, 525328_._13_._peg_._535, 525328_._13_._peg_._835

Subsystem: Glycolysis / Gluconeogenesis